One subsystem of AGORA 1.03 Stenotrophomonas rhizophila PCA13, a genome-scale metabolic model of Stenotrophomonas rhizophila PCA13: 27 reactions and 32 genes.

reaction | equation | compartment | EC | gene rule | PMID
alcohol dehydrogenase (ethanol) | ethanol + NAD+ ⇌ acetaldehyde + H+ + NADH | cytosol | 1.1.1.1, 1.1.1.71 | (g.245260.CDS.1796 or g.245260.CDS.3205 or g.245260.CDS.689) or (g.245260.CDS.3205 or g.245260.CDS.1796 or g.245260.CDS.689) | -
Aldehyde Dehydrogenase (Acetaldehyde, NAD) | acetaldehyde + H2O + NAD+ → acetate + 2 H+ + NADH | cytosol | 1.2.1.3, 1.2.1.5 | g.245260.CDS.1318 or g.245260.CDS.3046 or g.245260.CDS.569 or g.245260.CDS.2534 | -
Acetyl Coenzyme A Synthetase | acetate + ATP + CoA → Acetyl-CoA + AMP + Diphosphate | cytosol | 6.2.1.1 | g.245260.CDS.85 | -
pyruvate dehydrogenase (dihydrolipoamide) reversible | S-Acetyldihydrolipoamide + CoA ⇌ Acetyl-CoA + dihydrolipoamide | cytosol | 2.3.1.12, 2.3.1.168 | g.245260.CDS.831 | -
pyruvate dehydrogenase (dihydrolipoamide dehydrogenase) | dihydrolipoamide + NAD+ → H+ + lipoamide + NADH | cytosol | - | g.245260.CDS.1236 or g.245260.CDS.646 | -
pyruvate dehydrogenase (lipoamide) | H+ + lipoamide + pyruvate → S-Acetyldihydrolipoamide + CO2 | cytosol | 1.2.4.1 | - | -
Enolase | D-Glycerate 2-phosphate ⇌ H2O + Phosphoenolpyruvate | cytosol | 4.2.1.11 | g.245260.CDS.2766 or g.245260.CDS.2744 or g.245260.CDS.2257 | -
Pyruvate Kinase | ADP + H+ + Phosphoenolpyruvate → ATP + pyruvate | cytosol | 2.7.1.40 | g.245260.CDS.20 | -
L-Lactate Dehydrogenase | (S)-lactate + NAD+ ⇌ H+ + NADH + pyruvate | cytosol | 1.1.1.27 | g.245260.CDS.1296 or g.245260.CDS.1296 | -
phosphoenolpyruvate synthase | ATP + H2O + pyruvate → AMP + 2 H+ + Phosphoenolpyruvate + phosphate | cytosol | 2.7.9.2 | g.245260.CDS.1985 | -
Hexokinase (D-Glucose:ATP) | ATP + D-glucose → ADP + D-Glucose 6-phosphate + H+ | cytosol | 2.7.1.1, 2.7.1.2 | g.245260.CDS.2418 | -
alpha-D-Glucose 6-phosphate ketol-isomerase | D-Glucose 6-phosphate ⇌ beta-D-glucose 6-phosphate | cytosol | 5.1.3.15, 5.3.1.9 | g.245260.CDS.2860 | -
beta-D-Glucose 6-phosphate ketol-isomerase | beta-D-glucose 6-phosphate ⇌ D-Fructose 6-phosphate | cytosol | 5.3.1.9 | g.245260.CDS.2860 | -
Phosphofructokinase | ATP + D-Fructose 6-phosphate → ADP + D-Fructose 1,6-bisphosphate + H+ | cytosol | 2.7.1.11 | g.245260.CDS.102 | -
Fructose-Bisphosphate Aldolase | D-Fructose 1,6-bisphosphate ⇌ Dihydroxyacetone phosphate + Glyceraldehyde 3-phosphate | cytosol | 4.1.2.13 | g.245260.CDS.942 | -
Triose-Phosphate Isomerase | Dihydroxyacetone phosphate ⇌ Glyceraldehyde 3-phosphate | cytosol | 5.3.1.1 | g.245260.CDS.1447 | -
Glyceraldehyde-3-Phosphate Dehydrogenase | Glyceraldehyde 3-phosphate + NAD+ + phosphate ⇌ 3-Phospho-D-glyceroyl phosphate + H+ + NADH | cytosol | 1.2.1.12, 1.2.1.59 | g.245260.CDS.375 | -
Diphosphoglyceromutase | 3-Phospho-D-glyceroyl phosphate ⇌ 2,3-bisphosphonato-D-glycerate(5-) + H+ | cytosol | 5.4.2.4 | g.245260.CDS.3818 or g.245260.CDS.3625 | -
D-Glyceraldehyde-3-phosphate:NADP+ oxidoreductase(phosphorylating) | Glyceraldehyde 3-phosphate + NADP+ + phosphate ⇌ 3-Phospho-D-glyceroyl phosphate + H+ + NADPH | cytosol | - | g.245260.CDS.2445 | -
Phosphoglycerate Kinase | 3-Phospho-D-glycerate + ATP ⇌ 3-Phospho-D-glyceroyl phosphate + ADP | cytosol | 2.7.2.3 | g.245260.CDS.863 | -
Fructose-Bisphosphatase | D-Fructose 1,6-bisphosphate + H2O → D-Fructose 6-phosphate + phosphate | cytosol | 3.1.3.11 | g.245260.CDS.3368 or g.245260.CDS.2577 | -
Glucose-6-Phosphate Isomerase | D-Glucose 6-phosphate ⇌ D-Fructose 6-phosphate | cytosol | 5.3.1.9 | g.245260.CDS.2860 | -
Phosphoglucomutase | D-Glucose 1-phosphate ⇌ D-Glucose 6-phosphate | cytosol | 5.4.2.2, 5.4.2.5, 5.4.2.8 | g.245260.CDS.3818 | -
ATPD-glucose 6-phosphotransferase | ATP + beta D-glucose → ADP + beta-D-glucose 6-phosphate + H+ | cytosol | - | g.245260.CDS.2418 | -
Phosphoenolpyruvate Carboxykinase (GTP) | GTP + Oxaloacetate → CO2 + GDP + Phosphoenolpyruvate | cytosol | - | g.245260.CDS.3864 | -
Phosphofructokinase | ATP + D-Tagatose 6-phosphate → ADP + H+ + D-Tagatose 1,6-biphosphate | cytosol | 2.7.1.11, 2.7.1.144, 2.7.1.56 | g.245260.CDS.102 | -
Phosphoglycerate Mutase | D-Glycerate 2-phosphate ⇌ 3-Phospho-D-glycerate | cytosol | 5.4.2.1, 5.4.2.11, 5.4.2.12 | g.245260.CDS.2405 or g.245260.CDS.3589 | -

Subsystem: Glycolysis/gluconeogenesis